Benzoate degradation - Archaeoglobus fulgidus DSM 4304
KEGG pathway afu00362
Organism: Archaeoglobus fulgidus DSM 4304 (Prokaryotes > Archaea > Methanobacteriota > Archaeoglobus)
Genes are placed on KEGG's reference pathway by orthology. The organism may not use every step.
Class: Metabolism > Xenobiotics biodegradation and metabolism

## Reactions
  2-Hydroxymuconate <=> gamma-Oxalocrotonate (R03966, EC 5.3.2.6). Catalysed by 4-oxalocrotonate tautomerase: AF_0669.
  3-Oxoadipyl-CoA => Succinyl-CoA + Acetyl-CoA. Succinyl-CoA + Acetyl-CoA <=> CoA + 3-Oxoadipyl-CoA (R00829, EC 2.3.1.16). Catalysed by acetyl-CoA acyltransferase: AF_1291, AF_1028, AF_2243.
  3-Oxopimeloyl-CoA => Glutaryl-CoA. 3-Oxopimeloyl-CoA + CoA <=> Glutaryl-CoA + Acetyl-CoA (R05586, EC 2.3.1.16). Catalysed by acetyl-CoA acyltransferase: AF_1291, AF_1028, AF_2243.
  Glutaryl-CoA => Crotonoyl-CoA. Glutaryl-CoA + Electron-transferring flavoprotein <=> Crotonoyl-CoA + Reduced electron-transferring flavoprotein + CO2 (R02488, EC 1.3.8.6). Catalysed by glutaryl-CoA dehydrogenase: AF_0991.
  (S)-3-Hydroxybutanoyl-CoA => Acetoacetyl-CoA. (S)-3-Hydroxybutanoyl-CoA + NADP+ <=> Acetoacetyl-CoA + NADPH + H+ (R01976, EC 1.1.1.157). Catalysed by 3-hydroxybutyryl-CoA dehydrogenase: AF_1190.
  Acetoacetyl-CoA => Acetyl-CoA. 2 Acetyl-CoA <=> CoA + Acetoacetyl-CoA (R00238, EC 2.3.1.16, 2.3.1.9). Catalysed by acetyl-CoA C-acetyltransferase: AF_0018, AF_2416, AF_0438, AF_0283, AF_0133, AF_0968; acetyl-CoA acyltransferase: AF_1291, AF_1028, AF_2243.
  Glutaconyl-1-CoA => Crotonoyl-CoA. Glutaconyl-1-CoA <=> Crotonoyl-CoA + CO2 (R03028, EC 1.3.8.6, 7.2.4.5). Catalysed by carboxybiotin decarboxylase: AF_2084; glutaconyl-CoA/methylmalonyl-CoA decarboxylase subunit gamma: AF_2216, AF_2085.

## Compounds on the reference map, across all species
Pyruvate; Acetyl-CoA; Oxaloacetate; Acetaldehyde; Catechol; Succinyl-CoA; Phenol; 4-Hydroxybenzoate; Benzoate; 2,3-Dihydroxybenzoate; 3,4-Dihydroxybenzoate; Acetoacetyl-CoA; Benzoyl-CoA; Glutaryl-CoA; Hydroquinone; 3-Hydroxybenzoate; 2-Hydroxy-2,4-pentadienoate; 2,5-Dihydroxybenzoate; 2-Hydroxymuconate semialdehyde; 3-Oxoadipate; Crotonoyl-CoA; Pimeloyl-CoA; (S)-3-Hydroxybutanoyl-CoA; 3-Carboxy-cis,cis-muconate; 2-Carboxy-2,5-dihydro-5-oxofuran-2-acetate; Benzene; Resorcinol; 2-Maleylacetate; 3-Oxoadipyl-CoA; Glutaconyl-1-CoA; cis,cis-Muconate; 2-Hydroxymuconate; 4-Methoxybenzoate; Benzene-1,2,4-triol; 4-Hydroxybenzoyl-CoA; gamma-Oxalocrotonate; 2-Oxo-2,3-dihydrofuran-5-acetate; 4-Hydroxy-2-oxopentanoate; 2-Pyrone-4,6-dicarboxylate; 3-Hydroxy-cis,cis-muconate; cis-1,2-Dihydrobenzene-1,2-diol; 4-Carboxy-4-hydroxy-2-oxoadipate; (1E,3E)-4-Hydroxybuta-1,3-diene-1,2,4-tricarboxylate; (1E)-4-Oxobut-1-ene-1,2,4-tricarboxylate; 3-Carboxy-2-hydroxymuconate semialdehyde; 4-Carboxy-2-hydroxymuconate semialdehyde; 3-Carboxy-2,5-dihydro-5-oxofuran-2-acetate; 2-Hydroxy-2-hydropyrone-4,6-dicarboxylate; Parapyruvate; 4-Methylene-2-oxoglutarate; (1R,6S)-1,6-Dihydroxycyclohexa-2,4-diene-1-carboxylate; Cyclohexa-1,5-diene-1-carbonyl-CoA; 2-Aminobenzenesulfonate; 3-Sulfocatechol; 3-Hydroxypimeloyl-CoA; 3-Oxopimeloyl-CoA; 6-Carboxyhex-2-enoyl-CoA; 6-Hydroxycyclohex-1-ene-1-carbonyl-CoA; Cyclohexa-2,5-diene-1-carbonyl-CoA; Cyclohexa-1,4-diene-1-carbonyl-CoA; Cyclohex-1-ene-1-carbonyl-CoA; 2-Hydroxycyclohexane-1-carbonyl-CoA; 2-Oxocyclohexane-1-carbonyl-CoA; 6-Oxocyclohex-1-ene-1-carbonyl-CoA; Cyclohexane-1-carboxylate; Cyclohexane-1-carbonyl-CoA; 5-Carboxy-2-pentenoyl-CoA; (S)-5-Oxo-2,5-dihydrofuran-2-acetate; 3,4-Didehydroadipyl-CoA; 3,4-Didehydroadipyl-CoA semialdehyde; 2,3-Epoxy-2,3-dihydrobenzoyl-CoA; 2,6-Dihydroxybenzoate
